Pathway: Microbial metabolism in diverse environments - Paraflavitalea soli (part 2 of 2)
KEGG pathway pseg01120
Organism: Paraflavitalea soli (Prokaryotes > Bacteria > Bacteroidota > Paraflavitalea)
The steps and any description are KEGG's general ones. This genome's genes are matched to them by orthology.

Further reactions:
2-Oxoglutarate <=> Succinyl-CoA. 2-Oxoglutarate + CoA + NAD+ <=> Succinyl-CoA + CO2 + NADH + H+ (R08549, EC 1.2.1.105). Catalysed by 2-oxoglutarate dehydrogenase E1 component: D3H65_18000; dihydrolipoyl dehydrogenase: lpdA; 2-oxoglutarate dehydrogenase E2 component (dihydrolipoamide succinyltransferase): D3H65_14425, D3H65_17995.
L-Glutamate <=> L-Glutamyl-tRNA(Glu). tRNA(Glu) + L-Glutamate + ATP <=> L-Glutamyl-tRNA(Glu) + Diphosphate + AMP (R05578, EC 6.1.1.17). Catalysed by glutamyl-tRNA synthetase: D3H65_15650, D3H65_26610.
L-Glutamyl-tRNA(Glu) <=> (S)-4-Amino-5-oxopentanoate. L-Glutamyl-tRNA(Glu) + NADPH + H+ <=> (S)-4-Amino-5-oxopentanoate + tRNA(Glu) + NADP+ (R04109, EC 1.2.1.70). Catalysed by glutamyl-tRNA reductase: hemA (D3H65_25495).
(S)-4-Amino-5-oxopentanoate <=> 5-Aminolevulinate. 5-Aminolevulinate <=> (S)-4-Amino-5-oxopentanoate (R02272, EC 5.4.3.8). Catalysed by glutamate-1-semialdehyde 2,1-aminomutase: hemL (D3H65_25460).
5-Aminolevulinate <=> Porphobilinogen. 2 5-Aminolevulinate <=> Porphobilinogen + 2 H2O (R00036, EC 4.2.1.24). Catalysed by porphobilinogen synthase: D3H65_25465.
Porphobilinogen <=> Hydroxymethylbilane. 4 Porphobilinogen + H2O <=> Hydroxymethylbilane + 4 Ammonia (R00084, EC 2.5.1.61). Catalysed by hydroxymethylbilane synthase: D3H65_25490.
Hydroxymethylbilane <=> Uroporphyrinogen III. Hydroxymethylbilane <=> Uroporphyrinogen III + H2O (R03165, EC 4.2.1.75). Catalysed by uroporphyrinogen-III synthase: D3H65_25485, D3H65_26100.
Uroporphyrinogen III <=> Precorrin 2. 2 S-Adenosyl-L-methionine + Uroporphyrinogen III <=> 2 S-Adenosyl-L-homocysteine + Precorrin 2 (R03194, EC 2.1.1.107). Catalysed by uroporphyrin-III C-methyltransferase / precorrin-2 dehydrogenase / sirohydrochlorin ferrochelatase: cobA (D3H65_19945); uroporphyrin-III C-methyltransferase: cobA (D3H65_04745).
Precorrin 2 <=> Sirohydrochlorin. Precorrin 2 + NAD+ <=> Sirohydrochlorin + NADH + H+ (R03947, EC 1.3.1.76). Catalysed by uroporphyrin-III C-methyltransferase / precorrin-2 dehydrogenase / sirohydrochlorin ferrochelatase: cobA.
3-Phospho-D-glycerate <=> 3-Phosphonooxypyruvate. 3-Phospho-D-glycerate + NAD+ <=> 3-Phosphonooxypyruvate + NADH + H+ (R01513, EC 1.1.1.95). Catalysed by D-3-phosphoglycerate dehydrogenase / 2-oxoglutarate reductase: D3H65_03690, D3H65_24000, D3H65_26920.
Glycerone phosphate <=> Methylglyoxal. Glycerone phosphate <=> Methylglyoxal + Orthophosphate (R01016, EC 4.2.3.3). Catalysed by methylglyoxal synthase: D3H65_23265.
D-Fructose 6-phosphate <=> D-Erythrose 4-phosphate. D-Fructose 6-phosphate + Orthophosphate <=> Acetyl phosphate + D-Erythrose 4-phosphate + H2O (R00761, EC 4.1.2.22). Catalysed by xylulose-5-phosphate/fructose-6-phosphate phosphoketolase: D3H65_00745.
D-Ribose 5-phosphate <=> 5-Phospho-alpha-D-ribose 1-diphosphate. ATP + D-Ribose 5-phosphate <=> AMP + 5-Phospho-alpha-D-ribose 1-diphosphate (R01049, EC 2.7.6.1). Catalysed by ribose-phosphate pyrophosphokinase: D3H65_29380.
Hydrogen sulfide + O-Acetyl-L-serine <=> Acetate + L-Cysteine. O-Acetyl-L-serine + Hydrogen sulfide <=> L-Cysteine + Acetate (R00897, EC 2.5.1.47). Catalysed by cysteine synthase: D3H65_19375.
L-Serine <=> 5,10-Methylenetetrahydromethanopterin. L-Serine + 5,6,7,8-Tetrahydromethanopterin <=> 5,10-Methylenetetrahydromethanopterin + Glycine + H2O (R09099, EC 2.1.2.1). Catalysed by glycine hydroxymethyltransferase: D3H65_28750.
2-Phospho-D-glycerate <=> 3-Phospho-D-glycerate (R01518, EC 5.4.2.12). Catalysed by 2,3-bisphosphoglycerate-independent phosphoglycerate mutase: D3H65_26205.
alpha-D-Glucose 6-phosphate <=> beta-D-Fructose 6-phosphate (R02740, EC 5.3.1.9). Catalysed by glucose-6-phosphate isomerase: D3H65_07115.
Homogentisate <=> 4-Maleylacetoacetate. Homogentisate + Oxygen <=> 4-Maleylacetoacetate (R02519, EC 1.13.11.5). Catalysed by homogentisate 1,2-dioxygenase: D3H65_31210.
4-Hydroxybenzoate <=> Phenol. 4-Hydroxybenzoate <=> Phenol + CO2 (R01238, EC 4.1.1.61). Catalysed by flavin prenyltransferase: D3H65_30785.
3,4-Dihydroxybenzoate <=> 3-Carboxy-cis,cis-muconate. 3,4-Dihydroxybenzoate + Oxygen <=> 3-Carboxy-cis,cis-muconate (R01631, EC 1.13.11.3). Catalysed by protocatechuate 3,4-dioxygenase, beta subunit: D3H65_05125.
2,3-Dihydroxytoluene <=> 2-Hydroxy-6-keto-2,4-heptadienoate. 2,3-Dihydroxytoluene + Oxygen <=> 2-Hydroxy-6-keto-2,4-heptadienoate (R04089, EC 1.13.11.2). Catalysed by catechol 2,3-dioxygenase: D3H65_13840.
D-Gluconic acid <=> 6-Phospho-D-gluconate. ATP + D-Gluconic acid <=> ADP + 6-Phospho-D-gluconate (R01737, EC 2.7.1.12). Catalysed by gluconokinase: D3H65_15935, D3H65_31430.
2-Dehydro-3-deoxy-D-gluconate <=> (4S)-4,6-Dihydroxy-2,5-dioxohexanoate. 2-Dehydro-3-deoxy-D-gluconate + NAD+ <=> (4S)-4,6-Dihydroxy-2,5-dioxohexanoate + NADH + H+ (R01542, EC 1.1.1.127). Catalysed by 2-dehydro-3-deoxy-D-gluconate 5-dehydrogenase: D3H65_17415.
L-Aspartate 4-semialdehyde <=> (2S,4S)-4-Hydroxy-2,3,4,5-tetrahydrodipicolinate. L-Aspartate 4-semialdehyde + Pyruvate <=> (2S,4S)-4-Hydroxy-2,3,4,5-tetrahydrodipicolinate + H2O (R10147, EC 4.3.3.7). Catalysed by 4-hydroxy-tetrahydrodipicolinate synthase: D3H65_16070.
3-Hydroxypimeloyl-CoA <=> 3-Oxopimeloyl-CoA. 3-Hydroxypimeloyl-CoA + NAD+ <=> 3-Oxopimeloyl-CoA + NADH + H+ (R05305, EC 1.1.1.35). Catalysed by 3-hydroxyacyl-CoA dehydrogenase: D3H65_28610.
3-Oxopimeloyl-CoA <=> Glutaryl-CoA. 3-Oxopimeloyl-CoA + CoA <=> Glutaryl-CoA + Acetyl-CoA (R05586, EC 2.3.1.16). Catalysed by acetyl-CoA acyltransferase: D3H65_27320.
Ammonia <=> L-Glutamine. ATP + L-Glutamate + Ammonia <=> ADP + Orthophosphate + L-Glutamine (R00253, EC 6.3.1.2). Catalysed by glutamine synthetase: D3H65_14815.
3'-Phosphoadenylyl sulfate <=> Adenylyl sulfate. 3'-Phosphoadenylyl sulfate + H2O <=> Adenylyl sulfate + Orthophosphate (R00508, EC 3.1.3.7). Catalysed by bifunctional oligoribonuclease and PAP phosphatase NrnA: D3H65_04530.
O-Succinyl-L-homoserine + Hydrogen sulfide <=> L-Homocysteine + Succinate (R01288, EC 2.5.1.-). Catalysed by O-succinylhomoserine sulfhydrylase: D3H65_19910.
Methanethiol <=> Dimethyl sulfide. S-Adenosyl-L-methionine + Methanethiol <=> S-Adenosyl-L-homocysteine + Dimethyl sulfide (R11546, EC 2.1.1.334). Catalysed by methanethiol S-methyltransferase: D3H65_19065.
Parapyruvate <=> Pyruvate. Parapyruvate <=> 2 Pyruvate (R00008, EC 4.1.3.17). Catalysed by 4-hydroxy-4-methyl-2-oxoglutarate aldolase: D3H65_15940, D3H65_30335.
UDP-glucose <=> UDP-glucuronate. UDP-glucose + H2O + 2 NAD+ <=> UDP-glucuronate + 2 NADH + 2 H+ (R00286, EC 1.1.1.22). Catalysed by UDPglucose 6-dehydrogenase: D3H65_16400.
4-Carboxy-4-hydroxy-2-oxoadipate <=> Pyruvate + Oxaloacetate. 4-Carboxy-4-hydroxy-2-oxoadipate <=> Oxaloacetate + Pyruvate (R00350, EC 4.1.3.17). Catalysed by 4-hydroxy-4-methyl-2-oxoglutarate aldolase: D3H65_15940, D3H65_30335.
(R)-Lactate <=> Pyruvate. (R)-Lactate + NAD+ <=> Pyruvate + NADH + H+ (R00704, EC 1.1.1.28). Catalysed by D-lactate dehydrogenase: D3H65_22680.
Ethanol <=> Acetaldehyde. Ethanol + NADP+ <=> Acetaldehyde + NADPH + H+ (R00746, EC 1.1.1.2). Catalysed by alcohol dehydrogenase (NADP+): D3H65_12085.
Ethanol <=> Acetaldehyde. Ethanol + NAD+ <=> Acetaldehyde + NADH + H+ (R00754, EC 1.1.1.1). Catalysed by alcohol dehydrogenase, propanol-preferring: D3H65_08720.
D-Fructose 1-phosphate <=> Glycerone phosphate. D-Fructose 1-phosphate <=> Glycerone phosphate + D-Glyceraldehyde (R02568, EC 4.1.2.13). Catalysed by fructose-bisphosphate aldolase, class II: D3H65_30840; fructose-bisphosphate aldolase, class I: D3H65_30835.
D-Glucose 1-phosphate <=> alpha-D-Glucose. D-Glucose 1-phosphate + H2O <=> alpha-D-Glucose + Orthophosphate (R00947, EC 3.1.3.10). Catalysed by glucose-1-phosphatase: D3H65_24325.
alpha-D-Glucose <=> beta-D-Glucose (R01602, EC 5.1.3.3). Catalysed by aldose 1-epimerase: D3H65_12350, D3H65_25005, D3H65_30215.
D-Glucono-1,5-lactone <=> D-Gluconic acid. D-Glucono-1,5-lactone + H2O <=> D-Gluconic acid (R01519, EC 3.1.1.17). Catalysed by gluconolactonase: D3H65_00175, D3H65_07960, D3H65_30360.
beta-D-Glucose <=> beta-D-Glucose 6-phosphate. ATP + beta-D-Glucose <=> ADP + beta-D-Glucose 6-phosphate (R01600, EC 2.7.1.2). Catalysed by glucokinase: glk (D3H65_03865); glucokinase: D3H65_11010.
alpha-D-Glucose <=> alpha-D-Glucose 6-phosphate. ATP + alpha-D-Glucose <=> ADP + alpha-D-Glucose 6-phosphate (R01786, EC 2.7.1.2). Catalysed by glucokinase: glk; glucokinase: D3H65_11010.
D-Glucose 1-phosphate <=> alpha-D-Glucose 6-phosphate (R00959, EC 5.4.2.2). Catalysed by phosphoglucomutase: D3H65_13015.
Benzoyl phosphate <=> Benzoate. Benzoyl phosphate + H2O <=> Benzoate + Orthophosphate (R01421, EC 3.6.1.7). Catalysed by acylphosphatase: D3H65_20025.
D-Glucuronate <=> D-Fructuronate (R01482, EC 5.3.1.12). Catalysed by glucuronate isomerase: D3H65_17420.
Pyridoxine <=> Pyridoxal. Pyridoxine + NADP+ <=> Pyridoxal + NADPH + H+ (R01708, EC 1.1.1.65). Catalysed by pyridoxine 4-dehydrogenase: D3H65_10280.
Pyridoxamine <=> Pyridoxal. Pyridoxamine + H2O + Oxygen <=> Pyridoxal + Ammonia + Hydrogen peroxide (R01710, EC 1.4.3.5). Catalysed by pyridoxamine 5'-phosphate oxidase: pdxH (D3H65_21405).
Pyridoxine <=> Pyridoxal. Pyridoxine + Oxygen <=> Pyridoxal + Hydrogen peroxide (R01711, EC 1.4.3.5). Catalysed by pyridoxamine 5'-phosphate oxidase: pdxH.
L-Homoserine <=> O-Phospho-L-homoserine. ATP + L-Homoserine <=> ADP + O-Phospho-L-homoserine (R01771, EC 2.7.1.39). Catalysed by homoserine kinase: D3H65_29105.
O-Phospho-L-homoserine <=> L-Threonine. O-Phospho-L-homoserine + H2O <=> L-Threonine + Orthophosphate (R01466, EC 4.2.3.1). Catalysed by threonine synthase: D3H65_29110, D3H65_31905.
L-Threonine <=> Glycine. L-Threonine <=> Glycine + Acetaldehyde (R00751, EC 4.1.2.48). Catalysed by threonine aldolase: D3H65_02750, D3H65_07120.
L-Homoserine <=> L-Aspartate 4-semialdehyde. L-Homoserine + NAD+ <=> L-Aspartate 4-semialdehyde + NADH + H+ (R01773, EC 1.1.1.3). Catalysed by homoserine dehydrogenase: D3H65_29115; bifunctional aspartokinase / homoserine dehydrogenase 1: D3H65_29100.
L-Homoserine <=> L-Aspartate 4-semialdehyde. L-Homoserine + NADP+ <=> L-Aspartate 4-semialdehyde + NADPH + H+ (R01775, EC 1.1.1.3). Catalysed by homoserine dehydrogenase: D3H65_29115; bifunctional aspartokinase / homoserine dehydrogenase 1: D3H65_29100.
L-Homoserine <=> O-Succinyl-L-homoserine. Succinyl-CoA + L-Homoserine <=> CoA + O-Succinyl-L-homoserine (R01777, EC 2.3.1.46). Catalysed by homoserine O-acetyltransferase/O-succinyltransferase: metX (D3H65_05555), metX (D3H65_19920).
Pectin <=> Pectate. Pectin + n H2O <=> n Methanol + Pectate (R02362, EC 3.1.1.11). Catalysed by pectinesterase: D3H65_07065, D3H65_17435.
L-Rhamnose <=> L-Rhamnulose (R02437, EC 5.3.1.14). Catalysed by L-rhamnose isomerase / sugar isomerase: D3H65_19090.
2,4-Diketo-3-deoxy-L-fuconate <=> (S)-Lactate. 2,4-Diketo-3-deoxy-L-fuconate + H2O <=> (S)-Lactate + Pyruvate (R10691, EC 3.7.1.26). Catalysed by 2,4-didehydro-3-deoxy-L-rhamnonate hydrolase: D3H65_02505.
epsilon-Caprolactone <=> 6-Hydroxyhexanoic acid. epsilon-Caprolactone + H2O <=> 6-Hydroxyhexanoic acid (R03751, EC 3.1.1.17). Catalysed by gluconolactonase: D3H65_00175, D3H65_07960, D3H65_30360.
LL-2,6-Diaminoheptanedioate <=> meso-2,6-Diaminoheptanedioate (R02735, EC 5.1.1.7). Catalysed by diaminopimelate epimerase: D3H65_01295.
meso-2,6-Diaminoheptanedioate <=> L-Lysine. meso-2,6-Diaminoheptanedioate <=> L-Lysine + CO2 (R00451, EC 4.1.1.20). Catalysed by diaminopimelate decarboxylase: lysA (D3H65_18820).
D-Allose 6-phosphate <=> D-Allulose 6-phosphate (R09030, EC 5.3.1.6). Catalysed by ribose 5-phosphate isomerase B: rpiB.
3-Hydroxy-3-(4-methylpent-3-en-1-yl)glutaryl-CoA <=> 7-Methyl-3-oxo-6-octenoyl-CoA. 3-Hydroxy-3-(4-methylpent-3-en-1-yl)glutaryl-CoA <=> 7-Methyl-3-oxo-6-octenoyl-CoA + Acetate (R08090, EC 4.1.3.4). Catalysed by hydroxymethylglutaryl-CoA lyase: D3H65_03290.
7-Methyl-3-oxo-6-octenoyl-CoA <=> 5-Methylhex-4-enoyl-CoA + Acetyl-CoA. 7-Methyl-3-oxo-6-octenoyl-CoA + CoA <=> 5-Methylhex-4-enoyl-CoA + Acetyl-CoA (R08091, EC 2.3.1.16). Catalysed by acetyl-CoA acyltransferase: D3H65_27320.
5-Methyl-3-oxo-4-hexenoyl-CoA <=> 3-Methylcrotonyl-CoA. 5-Methyl-3-oxo-4-hexenoyl-CoA + CoA <=> 3-Methylcrotonyl-CoA + Acetyl-CoA (R08095, EC 2.3.1.16). Catalysed by acetyl-CoA acyltransferase: D3H65_27320.
O-Phospho-L-serine <=> 3-Phosphonooxypyruvate. O-Phospho-L-serine + 2-Oxoglutarate <=> 3-Phosphonooxypyruvate + L-Glutamate (R04173, EC 2.6.1.52). Catalysed by phosphoserine aminotransferase: D3H65_21475.
2,3,4,5-Tetrahydrodipicolinate <=> (2S,4S)-4-Hydroxy-2,3,4,5-tetrahydrodipicolinate. 2,3,4,5-Tetrahydrodipicolinate + NAD+ + H2O <=> (2S,4S)-4-Hydroxy-2,3,4,5-tetrahydrodipicolinate + NADH + H+ (R04198, EC 1.17.1.8). Catalysed by 4-hydroxy-tetrahydrodipicolinate reductase: dapB (D3H65_17795).
2,3,4,5-Tetrahydrodipicolinate <=> (2S,4S)-4-Hydroxy-2,3,4,5-tetrahydrodipicolinate. 2,3,4,5-Tetrahydrodipicolinate + NADP+ + H2O <=> (2S,4S)-4-Hydroxy-2,3,4,5-tetrahydrodipicolinate + NADPH + H+ (R04199, EC 1.17.1.8). Catalysed by 4-hydroxy-tetrahydrodipicolinate reductase: dapB.
Protoanemonin <=> cis-Acetylacrylate. Protoanemonin + H2O <=> cis-Acetylacrylate (R05510, EC 3.1.1.45). Catalysed by carboxymethylenebutenolidase: D3H65_31485.
2,3,4,5-Tetrahydrodipicolinate <=> N-Succinyl-2-L-amino-6-oxoheptanedioate. Succinyl-CoA + 2,3,4,5-Tetrahydrodipicolinate + H2O <=> CoA + N-Succinyl-2-L-amino-6-oxoheptanedioate (R04365, EC 2.3.1.117). Catalysed by 2,3,4,5-tetrahydropyridine-2,6-dicarboxylate N-succinyltransferase: D3H65_30420.
N-Succinyl-LL-2,6-diaminoheptanedioate <=> N-Succinyl-2-L-amino-6-oxoheptanedioate. N-Succinyl-LL-2,6-diaminoheptanedioate + 2-Oxoglutarate <=> N-Succinyl-2-L-amino-6-oxoheptanedioate + L-Glutamate (R04475, EC 2.6.1.17). Catalysed by acetylornithine/N-succinyldiaminopimelate aminotransferase: D3H65_20710.
cis-4-Carboxymethylenebut-2-en-4-olide <=> 2-Maleylacetate. cis-4-Carboxymethylenebut-2-en-4-olide + H2O <=> 2-Maleylacetate (R03893, EC 3.1.1.45). Catalysed by carboxymethylenebutenolidase: D3H65_31485.
3-Sulfocatechol <=> 2-Hydroxymuconate. 3-Sulfocatechol + Oxygen + H2O <=> 2-Hydroxymuconate + Sulfite (R07795, EC 1.13.11.2). Catalysed by catechol 2,3-dioxygenase: D3H65_13840.
1,2-Dichloroethane <=> 2-Chloroethanol. 1,2-Dichloroethane + H2O <=> 2-Chloroethanol + Hydrochloric acid (R05284, EC 3.8.1.5). Catalysed by haloalkane dehalogenase: D3H65_01765, D3H65_21105.
Chloroacetaldehyde <=> Chloroacetic acid. Chloroacetaldehyde + NAD+ + H2O <=> Chloroacetic acid + NADH + H+ (R05286, EC 1.2.1.3). Catalysed by aldehyde dehydrogenase (NAD+): D3H65_00675, D3H65_21635.
Chloroacetic acid <=> Glycolate. Chloroacetic acid + H2O <=> Glycolate + Hydrochloric acid (R05287, EC 3.8.1.2, 3.8.1.3). Catalysed by 2-haloacid dehalogenase: D3H65_22705; haloacetate dehalogenase: D3H65_03470.
trans-1,3-Dichloropropene <=> trans-3-Chloro-2-propene-1-ol. trans-1,3-Dichloropropene + H2O <=> trans-3-Chloro-2-propene-1-ol + Hydrochloric acid (R05367, EC 3.8.1.5). Catalysed by haloalkane dehalogenase: D3H65_01765, D3H65_21105.
trans-3-Chloro-2-propene-1-ol <=> trans-3-Chloroallyl aldehyde. trans-3-Chloro-2-propene-1-ol + NAD+ <=> trans-3-Chloroallyl aldehyde + NADH + H+ (R05233, EC 1.1.1.1). Catalysed by alcohol dehydrogenase, propanol-preferring: D3H65_08720.
trans-3-Chloroallyl aldehyde <=> trans-3-Chloroacrylic acid. trans-3-Chloroallyl aldehyde + H2O <=> trans-3-Chloroacrylic acid + 2 H+ (R05237, EC 1.2.1.3). Catalysed by aldehyde dehydrogenase (NAD+): D3H65_00675, D3H65_21635.
cis-1,3-Dichloropropene <=> cis-3-Chloro-2-propene-1-ol. cis-1,3-Dichloropropene + H2O <=> cis-3-Chloro-2-propene-1-ol + Hydrochloric acid (R05368, EC 3.8.1.5). Catalysed by haloalkane dehalogenase: D3H65_01765, D3H65_21105.
cis-3-Chloro-2-propene-1-ol <=> cis-3-Chloroallyl aldehyde. cis-3-Chloro-2-propene-1-ol + NAD+ <=> cis-3-Chloroallyl aldehyde + NADH + H+ (R05234, EC 1.1.1.1). Catalysed by alcohol dehydrogenase, propanol-preferring: D3H65_08720.
cis-3-Chloroallyl aldehyde <=> cis-3-Chloroacrylic acid. cis-3-Chloroallyl aldehyde + H2O <=> cis-3-Chloroacrylic acid + 2 H+ (R05238, EC 1.2.1.3). Catalysed by aldehyde dehydrogenase (NAD+): D3H65_00675, D3H65_21635.
1,3,4,6-Tetrachloro-1,4-cyclohexadiene <=> 2,4,5-Trichloro-2,5-cyclohexadiene-1-ol. 1,3,4,6-Tetrachloro-1,4-cyclohexadiene + H2O <=> 2,4,5-Trichloro-2,5-cyclohexadiene-1-ol + Hydrochloric acid (R05369, EC 3.8.1.5). Catalysed by haloalkane dehalogenase: D3H65_01765, D3H65_21105.
2,4,5-Trichloro-2,5-cyclohexadiene-1-ol <=> 2,5-Dichloro-2,5-cyclohexadiene-1,4-diol. 2,4,5-Trichloro-2,5-cyclohexadiene-1-ol + H2O <=> 2,5-Dichloro-2,5-cyclohexadiene-1,4-diol + Hydrochloric acid (R05370, EC 3.8.1.5). Catalysed by haloalkane dehalogenase: D3H65_01765, D3H65_21105.
3-Vinylcatechol <=> 2-Hydroxy-6-oxoocta-2,4,7-trienoate. 3-Vinylcatechol + Oxygen <=> 2-Hydroxy-6-oxoocta-2,4,7-trienoate (R05404, EC 1.13.11.2). Catalysed by catechol 2,3-dioxygenase: D3H65_13840.
Benzoylacetyl-CoA <=> Benzoyl-CoA. Benzoylacetyl-CoA + CoA <=> Benzoyl-CoA + Acetyl-CoA (R05506, EC 2.3.1.16). Catalysed by acetyl-CoA acyltransferase: D3H65_27320.
4-Chlorocatechol <=> 5-Chloro-2-hydroxymuconic semialdehyde. 4-Chlorocatechol + Oxygen <=> 5-Chloro-2-hydroxymuconic semialdehyde (R05406, EC 1.13.11.2). Catalysed by catechol 2,3-dioxygenase: D3H65_13840.
cis-2-Chloro-4-carboxymethylenebut-2-en-1,4-olide <=> 2-Chloromaleylacetate. cis-2-Chloro-4-carboxymethylenebut-2-en-1,4-olide + H2O <=> 2-Chloromaleylacetate (R05511, EC 3.1.1.45). Catalysed by carboxymethylenebutenolidase: D3H65_31485.
trans-4-Carboxymethylenebut-2-en-4-olide <=> 2-Maleylacetate. trans-4-Carboxymethylenebut-2-en-4-olide + H2O <=> 2-Maleylacetate (R06838, EC 3.1.1.45). Catalysed by carboxymethylenebutenolidase: D3H65_31485.
D-Mannonate <=> 2-Dehydro-3-deoxy-D-gluconate. D-Mannonate <=> 2-Dehydro-3-deoxy-D-gluconate + H2O (R05606, EC 4.2.1.8). Catalysed by mannonate dehydratase: uxuA (D3H65_02785), uxuA (D3H65_29565).
2,5-Dichloro-carboxymethylenebut-2-en-4-olide <=> 2,5-Dichloro-4-oxohex-2-enedioate. 2,5-Dichloro-carboxymethylenebut-2-en-4-olide + H2O <=> 2,5-Dichloro-4-oxohex-2-enedioate (R06835, EC 3.1.1.45). Catalysed by carboxymethylenebutenolidase: D3H65_31485.
1-Hydroxymethylnaphthalene <=> 1-Naphthaldehyde. 1-Hydroxymethylnaphthalene + NAD+ <=> 1-Naphthaldehyde + NADH + H+ (R06917, EC 1.1.1.1). Catalysed by alcohol dehydrogenase, propanol-preferring: D3H65_08720.
(2-Naphthyl)methanol <=> 2-Naphthaldehyde. (2-Naphthyl)methanol + NAD+ <=> 2-Naphthaldehyde + NADH + H+ (R06927, EC 1.1.1.1). Catalysed by alcohol dehydrogenase, propanol-preferring: D3H65_08720.
beta-1,2,3,4,5,6-Hexachlorocyclohexane <=> beta-2,3,4,5,6-Pentachlorocyclohexanol. beta-1,2,3,4,5,6-Hexachlorocyclohexane + H2O <=> beta-2,3,4,5,6-Pentachlorocyclohexanol + Hydrochloric acid (R07669, EC 3.8.1.5). Catalysed by haloalkane dehalogenase: D3H65_01765, D3H65_21105.
beta-2,3,4,5,6-Pentachlorocyclohexanol <=> beta-2,3,5,6-Tetrachloro-1,4-cyclohexanediol. beta-2,3,4,5,6-Pentachlorocyclohexanol + H2O <=> beta-2,3,5,6-Tetrachloro-1,4-cyclohexanediol + Hydrochloric acid (R07670, EC 3.8.1.5). Catalysed by haloalkane dehalogenase: D3H65_01765, D3H65_21105.
Links (R)-(+)-Citronellal and Citronellate. (R)-(+)-Citronellal + NAD+ + H2O <=> Citronellate + NADH + H+ (R08087, EC 1.2.1.-). Catalysed by citronellol/citronellal dehydrogenase: D3H65_21910.
Links (S)-(-)-Citronellal and Citronellate. (S)-(-)-Citronellal + NAD+ + H2O <=> Citronellate + NADH + H+ (R08096, EC 1.2.1.-). Catalysed by citronellol/citronellal dehydrogenase: D3H65_21910.
5-Fluoromuconolactone <=> 2-Maleylacetate. 5-Fluoromuconolactone + H2O <=> 2-Maleylacetate + Hydrofluoric acid (R08120, EC 3.1.1.45). Catalysed by carboxymethylenebutenolidase: D3H65_31485.
4-Fluoromuconolactone <=> 2-Maleylacetate. 4-Fluoromuconolactone + H2O <=> 2-Maleylacetate + Hydrofluoric acid (R08121, EC 3.1.1.45). Catalysed by carboxymethylenebutenolidase: D3H65_31485.
L-Fucose <=> L-Fucono-1,5-lactone. L-Fucose + NAD+ <=> L-Fucono-1,5-lactone + NADH + H+ (R08926, EC 1.1.1.122). Catalysed by D-threo-aldose 1-dehydrogenase: D3H65_08955.
L-Fucono-1,5-lactone <=> L-Fuconate. L-Fucono-1,5-lactone + H2O <=> L-Fuconate (R10689, EC 3.1.1.120). Catalysed by L-fucono-1,5-lactonase: D3H65_25085.
2,3,5-Trichlorodienelactone <=> 2,3,5-Trichloromaleylacetate. 2,3,5-Trichlorodienelactone + H2O <=> 2,3,5-Trichloromaleylacetate (R09136, EC 3.1.1.45). Catalysed by carboxymethylenebutenolidase: D3H65_31485.
3-Chloro-2-methyldienelactone <=> 3-Chloro-2-methylmaleylacetate. 3-Chloro-2-methyldienelactone + H2O <=> 3-Chloro-2-methylmaleylacetate (R09220, EC 3.1.1.45). Catalysed by carboxymethylenebutenolidase: D3H65_31485.
2-Chloro-5-methyl-cis-dienelactone <=> 2-Chloro-5-methylmaleylacetate. 2-Chloro-5-methyl-cis-dienelactone + H2O <=> 2-Chloro-5-methylmaleylacetate (R09222, EC 3.1.1.45). Catalysed by carboxymethylenebutenolidase: D3H65_31485.
Links beta-Citronellol and (R)-(+)-Citronellal. beta-Citronellol + NAD+ <=> (R)-(+)-Citronellal + NADH + H+ (R10125, EC 1.1.1.-). Catalysed by citronellol/citronellal dehydrogenase: D3H65_21910.
Links (-)-Citronellol and (S)-(-)-Citronellal. (-)-Citronellol + NAD+ <=> (S)-(-)-Citronellal + NADH + H+ (R10126, EC 1.1.1.-). Catalysed by citronellol/citronellal dehydrogenase: D3H65_21910.
D-Glucosaminate-6-phosphate <=> 2-Dehydro-3-deoxy-6-phospho-D-gluconate. D-Glucosaminate-6-phosphate <=> 2-Dehydro-3-deoxy-6-phospho-D-gluconate + Ammonia (R10408, EC 4.3.1.29). Catalysed by D-glucosaminate-6-phosphate ammonia-lyase: D3H65_30355.
beta-L-Fucopyranose <=> L-Fucono-1,5-lactone. beta-L-Fucopyranose + NADP+ <=> L-Fucono-1,5-lactone + NADPH + H+ (R13105, EC 1.1.1.435). Catalysed by L-fucose dehydrogenase: D3H65_02500.
3,24-Dioxocholest-4-en-26-oyl-CoA <=> 3-Oxochol-4-en-24-oyl-CoA. 3,24-Dioxocholest-4-en-26-oyl-CoA + CoA <=> 3-Oxochol-4-en-24-oyl-CoA + Propanoyl-CoA (R13467, EC 2.3.1.16). Catalysed by acetyl-CoA acyltransferase: D3H65_27320.
3,22-Dioxochol-4-en-24-oyl-CoA <=> 3-Oxopregnene-20-carboxyl-CoA. 3,22-Dioxochol-4-en-24-oyl-CoA + CoA <=> 3-Oxopregnene-20-carboxyl-CoA + Acetyl-CoA (R13471, EC 2.3.1.16). Catalysed by acetyl-CoA acyltransferase: D3H65_27320.
3-[(3aS,4S,5R,7aS)-5-Hydroxy-7a-methyl-1-oxooctahydro-1H-inden-4-yl]-3-oxopropanoyl-CoA <=> (3aS,4S,5R,7aS)-5-Hydroxy-7a-methyl-1-oxooctahydro-1H-indene-4-carboxyl-CoA + Acetyl-CoA. 3-[(3aS,4S,5R,7aS)-5-Hydroxy-7a-methyl-1-oxooctahydro-1H-inden-4-yl]-3-oxopropanoyl-CoA + CoA <=> (3aS,4S,5R,7aS)-5-Hydroxy-7a-methyl-1-oxooctahydro-1H-indene-4-carboxyl-CoA + Acetyl-CoA (R13479, EC 2.3.1.16). Catalysed by acetyl-CoA acyltransferase: D3H65_27320.
9-Carboxy-6-methyl-3,7-dioxononanoyl-CoA <=> 7-Carboxy-4-methyl-5-oxoheptanoyl-CoA. 9-Carboxy-6-methyl-3,7-dioxononanoyl-CoA + CoA <=> 7-Carboxy-4-methyl-5-oxoheptanoyl-CoA + Acetyl-CoA (R13483, EC 2.3.1.16). Catalysed by acetyl-CoA acyltransferase: D3H65_27320.

Other genes on the map:
D3H65_17410: 5-dehydro-4-deoxy-D-glucuronate isomerase [K01815; EC 5.3.1.17]
D3H65_05005: (2Fe-2S)-binding protein [K04755]
D3H65_19215: cupin domain-containing protein [K26933; EC 4.2.99.25]
D3H65_31770: cupin domain-containing protein [K26933; EC 4.2.99.25]

Modules complete in this genome:
Pentose phosphate pathway (Pentose phosphate cycle) (M00004)
Pentose phosphate pathway, oxidative phase, glucose-6P => ribulose-5P (M00006)
Pentose phosphate pathway, non-oxidative phase, fructose-6P => ribose-5P (M00007)
Assimilatory sulfate reduction, sulfate => H2S (M00176)
Galacturonate degradation, bacteria, galacturonate => pyruvate + glyceraldehyde-3P (M00631)
CAM (Crassulacean acid metabolism), dark (M00168)
